O-glycan metabolism in Homo sapiens
Subsystem of Generic genome-scale metabolic model of Homo sapiens (WalhoutLab/eFPA), a genome-scale metabolic model of Homo sapiens. It holds 19 reactions and 33 genes.

- [protein] + serine -> [protein]-L-serine + H2O in the cytosol. HMR 7197, no gene assigned.
- [protein]-L-serine + UDP-N-acetyl-D-galactosamine -> H+ + Tn-antigen + UDP in the Golgi apparatus. HMR_7436 (EC 2.4.1.41), encoded by GALNT16 or GALNTL5 or GALNT7 or GALNT18 or GALNT3 or GALNT12 or GALNT8 or GALNT15 or GALNT5 or GALNT6 or GALNT1 or GALNT2 or GALNT13 or GALNT14 or GALNT10 or GALNTL6 or GALNT11 or GALNT9 or GALNT17 or GALNT4 or POC1B-GALNT4.
- Tn-antigen + UDP-N-acetylglucosamine -> core 3 + H+ + UDP in the Golgi apparatus. HMR_7174 (EC 2.4.1.147), encoded by B3GNT6.
- core 3 + UDP-N-acetylglucosamine -> core 4 + H+ + UDP in the Golgi apparatus. HMR_7175 (EC 2.4.1.148), encoded by GCNT3 or B3GNT6.
- Tn-antigen + UDP-N-acetylglucosamine -> G00031 + H+ + UDP in the Golgi apparatus. Beta-1, 3-Galactosyl-O-Glycosyl-Glycoprotein Beta-1, 6-N-Acetylglucosaminyltransferase (EC 2.4.1.102), encoded by GCNT3 or GCNT4 or GCNT1.
- G00031 + UDP-galactose -> G00032 + H+ + UDP in the Golgi apparatus. HMR 7181 (EC 2.4.1.-), encoded by B4GALT5.
- CMP-N-acetylneuraminate + Tn-antigen -> CMP + H+ + sialyl-Tn antigen in the Golgi apparatus. HMR_7183 (EC 2.4.99.3), encoded by ST6GALNAC1.
- Tn-antigen + UDP-galactose -> H+ + T-antigen + UDP in the Golgi apparatus. HMR_7438 (EC 2.4.1.122), encoded by C1GALT1 or C1GALT1C1.
- CMP-N-acetylneuraminate + T-antigen -> CMP + H+ + sialyl-T antigen in the Golgi apparatus. HMR_7171 (EC 2.4.99.4), encoded by ST3GAL1 or ST3GAL4 or ST3GAL2.
- CMP-N-acetylneuraminate + sialyl-T antigen -> CMP + disialyl-T antigen + H+ in the Golgi apparatus. HMR_7172 (EC 2.4.99.3), encoded by ST6GALNAC1.
- T-antigen + UDP-N-acetylglucosamine -> core 2 + H+ + UDP in the Golgi apparatus. HMR_7440 (EC 2.4.1.102), encoded by GCNT3 or GCNT4 or GCNT1.
- core 2 + UDP-N-acetylglucosamine -> glcnac-alpha-1,4-core 2 + H+ + UDP in the Golgi apparatus. HMR_8255 (EC 2.4.1.-), encoded by A4GNT.
- T-antigen + UDP-N-acetylglucosamine -> glcnac-alpha-1,4-core 1 + H+ + UDP in the Golgi apparatus. HMR_8254 (EC 2.4.1.-), encoded by A4GNT.
- Tn-antigen + UDP-N-acetyl-D-galactosamine -> core 5 + H+ + UDP in the Golgi apparatus. HMR_8256, no gene assigned.
- Tn-antigen + UDP-N-acetylglucosamine -> core 6 + H+ + UDP in the Golgi apparatus. HMR_8257, encoded by GCNT1.
- core 6 + UDP-galactose -> F1alpha + H+ + UDP in the Golgi apparatus. HMR_8258, no gene assigned.
- Tn-antigen + UDP-N-acetyl-D-galactosamine -> core 7 + H+ + UDP in the Golgi apparatus. HMR_8260, no gene assigned.
- Tn-antigen + UDP-galactose -> core 8 + H+ + UDP in the Golgi apparatus. HMR_8261, no gene assigned.
- UDP-N-acetyl-D-galactosamine + Protein-Linked Serine Or Threonine Residue (O-Glycosylation Site) -> H+ + Tn-antigen + UDP in the Golgi apparatus. Galnac Transferase, Golgi Apparatus (EC 2.4.1.41), encoded by GALNT7 or GALNT3 or GALNT12 or GALNT8 or GALNT15 or GALNT5 or GALNT6 or GALNT1 or GALNT2 or GALNT13 or GALNT14 or GALNT10 or GALNT11 or GALNT9 or GALNT4. PMID 10767557, 12417297, 12507512, 12634319, 15147861, 9765313.